Phosphatidylcholine Biosynthesis PC(22:0/24:1(15Z)) (SMP0014823, PW015694)

Organism: Homo sapiens
Category: Metabolite Pathway / Metabolic

Description:
Phosphatidylcholines (PC) are a class of phospholipids that incorporate a phosphocholine headgroup into a diacylglycerol backbone. They are the most abundant phospholipid in eukaryotic cell membranes and has both structural and signalling roles. In eukaryotes, there exist two phosphatidylcholine biosynthesis pathways: the Kennedy pathway and the methylation pathway. The Kennedy pathway begins with the direct phosphorylation of free choline into phosphocholine followed by conversion into CDP-choline and subsequently phosphatidylcholine. It is the major synthesis route in animals. The methylation pathway involves the 3 successive methylations of phosphatidylethanolamine to form phosphatidylcholine. The first reaction of the Kennedy pathway involves the cytosol-localized enzyme choline/ethanolamine kinase catalyzing the conversion of choline into phosphocholine. Second, choline-phosphate cytidylyltransferase, localized to the endoplasmic reticulum membrane, catalyzes the conversion of phosphocholine to CDP-choline. Last, choline/ethanolaminephosphotransferase catalyzes phosphatidylcholine biosynthesis from CDP-choline. It requires either magnesium or manganese ions as cofactors. A parallel Kennedy pathway forms phosphatidylethanolamine from ethanolamine - the only difference being a different enzyme, ethanolamine-phosphate cytidylyltransferase, catalyzing the second step. Phosphatidylethanolamine is also synthesized from phosphatidylserine in the mitochondrial membrane by phosphatidylserine decarboxylase. Phosphatidylethanolamine funnels into the methylation pathway in which phosphatidylethanolamine N-methyltransferase (PEMT) then catalyzes three sequential N-methylation steps to convert phosphatidylethanolamine to phosphatidylcholine. PEMT uses S-adenosyl-L-methionine as a methyl donor.

Proteins:
Phosphatidylethanolamine N-methyltransferase (PEMT, Q9UBM1); Phosphatidylserine decarboxylase proenzyme (PISD, Q9UG56); Ethanolamine-phosphate cytidylyltransferase (PCYT2, Q99447); Choline/ethanolaminephosphotransferase 1 (CEPT1, Q9Y6K0); Choline kinase alpha (CHKA, P35790); Choline-phosphate cytidylyltransferase A (PCYT1A, P49585)

Metabolites:
Adenosine diphosphate; Adenosine triphosphate; CDP-Choline; CDP-Ethanolamine; Carbon dioxide; Choline; Cytidine monophosphate; Cytidine triphosphate; DG(22:0/24:1(15Z)/0:0); Ethanolamine; Hydrogen Ion; O-Phosphoethanolamine; PC(22:0/24:1(15Z)); PE(22:0/24:1(15Z)); PE-NMe(22:0/24:1(15Z)); PE-NMe2(22:0/24:1(15Z)); PS(22:0/24:1(15Z)); Phosphorylcholine; Pyrophosphate; S-Adenosylhomocysteine; S-Adenosylmethionine

Steps:
1. Ethanolamine + Adenosine triphosphate => Adenosine diphosphate + Hydrogen Ion + O-Phosphoethanolamine; catalyst: Choline kinase alpha (CHKA); EC 2.7.1.82
2. Cytidine triphosphate + O-Phosphoethanolamine => CDP-Ethanolamine + Pyrophosphate; catalyst: Ethanolamine-phosphate cytidylyltransferase (PCYT2); EC 2.7.7.14
3. CDP-Ethanolamine + DG(22:0/24:1(15Z)/0:0) => Cytidine monophosphate + PE(22:0/24:1(15Z)); catalyst: Choline/ethanolaminephosphotransferase 1 (CEPT1)
4. PE(22:0/24:1(15Z)) + S-Adenosylmethionine => S-Adenosylhomocysteine + PE-NMe(22:0/24:1(15Z)); catalyst: Phosphatidylethanolamine N-methyltransferase (PEMT)
5. PE-NMe(22:0/24:1(15Z)) + S-Adenosylmethionine => S-Adenosylhomocysteine + PE-NMe2(22:0/24:1(15Z)); catalyst: Phosphatidylethanolamine N-methyltransferase (PEMT); EC 2.1.1.71
6. PE-NMe2(22:0/24:1(15Z)) + S-Adenosylmethionine => S-Adenosylhomocysteine + PC(22:0/24:1(15Z)); catalyst: Phosphatidylethanolamine N-methyltransferase (PEMT); EC 2.1.1.71
7. Choline + Adenosine triphosphate => Adenosine diphosphate + Phosphorylcholine; catalyst: Choline kinase alpha (CHKA)
8. Cytidine triphosphate + Phosphorylcholine => CDP-Choline + Pyrophosphate; catalyst: Choline-phosphate cytidylyltransferase A (PCYT1A); EC 2.7.7.15
9. CDP-Choline + DG(22:0/24:1(15Z)/0:0) => Cytidine monophosphate + Hydrogen Ion + PC(22:0/24:1(15Z)); catalyst: Choline/ethanolaminephosphotransferase 1 (CEPT1)
10. PS(22:0/24:1(15Z)) => PE(22:0/24:1(15Z)) + Carbon dioxide; catalyst: Phosphatidylserine decarboxylase proenzyme (PISD)

References:
PMID 19915674, PMID 22791820, PMID 10893425, PMID 24387990, PMID 24387991, PMID 7918629, PMID 9083101, PMID 14702039